Lipopolysaccharide biosynthesis in an organism or community that the file does not name
Subsystem of HOT1A3_5OrMore_gapfill_model_SEED_model (wosnat/HOT1A3-model), a genome-scale metabolic model of an organism or community that the file does not name. It holds 19 reactions and 11 genes.
The model file names no subsystems; reactions are grouped by the subsystem or pathway that their identifiers have in BiGG, VMH, KEGG or MetaCyc, so a group may be only a fragment of its pathway.

reaction | equation | compartment | EC | gene rule | PMID
phosphoenolpyruvate D arabinose 5 phosphate C 1 carboxyvinyltransferase phosphate hydrolysing 2 carboxy 2 oxoethyl forming | H2O + Phosphoenolpyruvate + D-Arabinose5-phosphate → Phosphate + 3-Deoxy-D-manno-octulosonate8-phosphate | cytosol_0 | 2.5.1.55, 4.1.2.16 | ACZ81_RS07350 | -
3-Deoxy-D-manno-octulosonate-8-phosphate 8-phosphohydrolase | H2O + 3-Deoxy-D-manno-octulosonate8-phosphate → Phosphate + KDO | cytosol_0 | 3.1.3.45 | ACZ81_RS03750 | -
CTP:3-deoxy-D-manno-octulosonate cytidylyltransferase | CTP + KDO → PPi + H+ + CMP-KDO | cytosol_0 | 2.7.7.38 | ACZ81_RS09705 | -
CMP 3 deoxy D manno oct 2 ulosonate KDO lipid IVA 3 deoxy D manno oct 2 ulosonate transferase | CMP-KDO + KDO-lipid IV(A) → H+ + CMP + kdo2-lipid iva | cytosol_0 | 2.4.99.13 | unknown gene | -
Endotoxin Synthesis (lauroyl transferase) | kdo2-lipid iva + Dodecanoyl-ACP → Lauroyl-KDO2-lipid IV(A) + ACP | cytosol_0 | 2.3.1.-, 2.3.1.241 | ACZ81_RS13925 | -
Endotoxin Synthesis (myristoyl transferase) | Lauroyl-KDO2-lipid IV(A) + Myristoyl-ACP → ACP + kdo2-lipid a | cytosol_0 | 2.3.1.- | unknown gene | -
CMP 3 deoxy D manno oct 2 ulosonate lipid IVA 3 deoxy D manno oct 2 ulosonate transferase | CMP-KDO + Lipid IV(A) → KDO-lipid IV(A) + H+ + CMP | cytosol_0 | 2.4.99.12 | unknown gene | -
ATP KDO lipid IVA 3 deoxy alpha D manno oct 2 ulopyranose 4 phosphotransferase | ATP + KDO-lipid IV(A) → ADP + H+ + 4-O-Phospho-alpha-Kdo-(2->6)-lipid IVA | cytosol_0 | 2.7.1.166 | ACZ81_RS00290 | -
3 Hydroxytetradecanoly acyl carrier protein UDP N acetyl glucosamine 3 O 3 hydroxytetradecanoyltransferase | UDP-N-acetylglucosamine + H+ + HMA → UDP-3-O-(beta-hydroxymyristoyl)-N-acetylglucosamine + ACP | cytosol_0 | 2.3.1.129 | ACZ81_RS04885 | -
UDP 3 O 3R 3 hydroxymyristoyl N acetylglucosamine amidohydrolase | H2O + UDP-3-O-(beta-hydroxymyristoyl)-N-acetylglucosamine ⇌ Acetate + UDP-3-O-(beta-hydroxymyristoyl)-D-glucosamine | cytosol_0 | 3.5.1.108 | ACZ81_RS14735 | -
3R 3 hydroxymyristoyl acyl carrier protein UDP 3 O 3R 3 hydroxymyristoyl alpha D glucosamine N acetyltransferase | UDP-3-O-(beta-hydroxymyristoyl)-D-glucosamine + HMA → UDP-2,3-bis(3-hydroxytetradecanoyl)glucosamine + ACP | cytosol_0 | 2.3.1.191 | ACZ81_RS13055 | -
UDP 2 3 bis3 hydroxytetradecanoylglucosamine 2 3 bis 3 hydroxytetradecanoyl alpha D glucosaminyl 1 phosphate 2 3 bis3 hydroxytetradecanoyl glucosaminyltransferase | UDP-2,3-bis(3-hydroxytetradecanoyl)glucosamine + Lipid X ⇌ UDP + Lipid A disaccharide | cytosol_0 | 2.4.1.182 | ACZ81_RS04890 | -
ATP 2 3 2 3 tetrakis3 hydroxytetradecanoyl D glucosaminyl beta D 1 6 glucosaminyl alpha phosphate 4 O phosphotransferase | ATP + Lipid A disaccharide → ADP + H+ + Lipid IV(A) | cytosol_0 | 2.7.1.130 | ACZ81_RS09695 | -
UDP 2 3 bis3R 3 hydroxymyristoyl alpha D glucosamine 2 3 bis3R 3 hydroxymyristoyl beta D glucosaminyl 1 phosphate phosphohydrolase | H2O + UDP-2,3-bis(3-hydroxytetradecanoyl)glucosamine → 2 H+ + UMP + Lipid X | cytosol_0 | 3.6.1.54 | ACZ81_RS12180 | -
D glycero beta D manno heptose 7 phosphate aldose ketose isomerase | Sedoheptulose7-phosphate → D-Glycero-D-manno-heptose7-phosphate | cytosol_0 | 5.3.1.28 | unknown gene | -
ATP D glycero beta D manno heptose 7 phosphate 1 phosphotransferase | D-Glycero-D-manno-heptose7-phosphate + ATP → ADP + D-Glycero-D-manno-heptose1-7-bisphosphate + H+ | cytosol_0 | 2.7.1.167 | unknown gene | -
D glycero beta D manno heptose 1 7 bisphosphate 7 phosphohydrolase | H2O + D-Glycero-D-manno-heptose1-7-bisphosphate → Phosphate + D-Glycero-D-manno-heptose1-phosphate | cytosol_0 | 3.1.3.82 | unknown gene | -
ATP D glycero beta D manno heptose 1 phosphate adenylyltransferase | D-Glycero-D-manno-heptose1-phosphate + ATP → PPi + ADP-D-glycero-D-manno-heptose | cytosol_0 | 2.7.7.70 | unknown gene | -
ADP-D-glycero-D-manno-heptose 6-epimerase | ADP-D-glycero-D-manno-heptose → ADP-L-glycero-D-manno-heptose | cytosol_0 | 5.1.3.20 | unknown gene | -